Path2Models BMID000000140804: Citrate cycle (TCA cycle)
Organism: Jonesia denitrificans (strain ATCC 14870 / DSM 20603 / CIP 55134)
24 reactions and 32 genes.
The model assigns no subsystems; reactions are grouped by the KEGG pathway of their KEGG reaction, so a group may be only a fragment of its pathway. Arrows are two-way because the pipeline did not curate directions.

- H(+) + oxalatosuccinate(3-) <=> CO(2) + 2-oxoglutarate in the intracellular. oxalosuccinate carboxy-lyase (2-oxoglutarate-forming) (EC 1.1.1.41, 1.1.1.42, 4.1.1.-), encoded by Jden_0685 or MetaCyc_GH77_707_MONOMER.
- 2 H(+) + 2-oxoglutarate + Thiamine diphosphate <=> CO(2) + 3-Carboxy-1-hydroxypropyl-ThPP in the intracellular. R00621 (EC 1.2.4.2), encoded by Jden_1806 or Jden_0836 or Jden_1475 or Jden_1476.
- [Dihydrolipoyllysine-residue succinyltransferase] S-succinyldihydrolipoyllysine + Thiamine diphosphate <=> 3-Carboxy-1-hydroxypropyl-ThPP + Enzyme N6-(lipoyl)lysine in the intracellular. R03316 (EC 1.2.4.2), encoded by Jden_1806 or Jden_0836 or Jden_1475 or Jden_1476.
- H(+) + [Dihydrolipoyllysine-residue acetyltransferase] S-acetyldihydrolipoyllysine + Thiamine diphosphate <=> 2-Hydroxyethyl-ThPP + Enzyme N6-(lipoyl)lysine in the intracellular. R03270 (EC 1.2.4.1), encoded by Jden_1512 or Jden_2467 or Jden_2468 or Jden_0836 or Jden_1475 or Jden_2466.
- H(+) + H(+) + pyruvate + Thiamine diphosphate <=> CO(2) + 2-Hydroxyethyl-ThPP in the intracellular. pyruvate:thiamin diphosphate acetaldehydetransferase (decarboxylating) (EC 1.2.4.1, 2.2.1.6, 4.1.1.1), encoded by Jden_1512 or Jden_2467 or Jden_2468 or Jden_1709 or Jden_1710 or Jden_0836 or Jden_1475 or Jden_2466 or MetaCyc_GH77_2548_MONOMER.
- H(+) + CO(2) + reduced ferredoxin + acetyl-CoA(4-) <=> CoA + oxidized ferredoxin + pyruvate in the intracellular. pyruvate:ferredoxin 2-oxidoreductase (CoA-acetylating) (EC 1.2.7.-, 1.2.7.1), encoded by Jden_0836 or Jden_1398 or Jden_1475 or Jden_1512 or Jden_2466 or Jden_2467 or Jden_2468.
- 2 H(+) + CO(2) + 2 reduced ferredoxin + succinyl-CoA(5-) <=> CoA + 2 oxidized ferredoxin + 2-oxoglutarate in the intracellular. 2-oxoglutarate:ferredoxin oxidoreductase (decarboxylating) (EC 1.2.7.3), encoded by Jden_0836 or Jden_1475 or Jden_1476 or Jden_1806.
- NAD(+) + isocitrate(3-) <=> NADH(2-) + CO(2) + 2-oxoglutarate in the intracellular. Isocitrate:NAD+ oxidoreductase (decarboxylating) (EC 1.1.1.286, 1.1.1.41), encoded by Jden_0685.
- CO(2) + ADP + phosphoenolpyruvate <=> ATP + oxaloacetate in the intracellular. ATP:oxaloacetate carboxy-lyase (transphosphorylating;phosphoenolpyruvate-forming) (EC 4.1.1.49), no gene assigned.
- H2O + acetyl-CoA(4-) + oxaloacetate <=> H(+) + CoA + citrate in the intracellular. acetyl-CoA:oxaloacetate C-acetyltransferase (thioester-hydrolysing) (EC 2.3.3.1, 2.3.3.3, 4.1.3.7), encoded by Jden_0803 or Jden_0204 or MetaCyc_GH77_827_MONOMER.
- H2O + cis-aconitate(3-) <=> citrate in the intracellular. citrate hydro-lyase (cis-aconitate-forming) (EC 4.2.1.3, 4.2.1.4), encoded by Jden_1402 or MetaCyc_GH77_1446_MONOMER.
- CoA + citrate + ATP <=> acetyl-CoA(4-) + oxaloacetate + ADP + phosphate in the intracellular. acetyl-CoA:oxaloacetate C-acetyltransferase [(pro-S)-carboxymethyl-forming, ADP-phosphorylating] (EC 2.3.3.8, 4.1.3.6), encoded by Jden_0803 or Jden_0204.
- dihydrolipoylprotein + acetyl-CoA(4-) <=> CoA + [Dihydrolipoyllysine-residue acetyltransferase] S-acetyldihydrolipoyllysine in the intracellular. acetyl-CoA:enzyme N6-(dihydrolipoyl)lysine S-acetyltransferase (EC 2.3.1.12), encoded by Jden_2466 or Jden_0836 or Jden_1475 or Jden_1512 or Jden_2467 or Jden_2468.
- H(+) + NADH(2-) + oxaloacetate <=> NAD(+) + (S)-malate in the intracellular. (S)-malate:NAD+ oxidoreductase (EC 1.1.1.299, 1.1.1.37, 1.1.1.38), encoded by Jden_0688 or MetaCyc_GH77_1621_MONOMER or MetaCyc_GH77_656_MONOMER.
- H2O + fumarate(2-) <=> (S)-malate in the intracellular. (S)-malate hydro-lyase (fumarate-forming) (EC 4.2.1.2), encoded by Jden_0742 or MetaCyc_GH77_766_MONOMER.
- H(+) + NADH(2-) + Enzyme N6-(lipoyl)lysine <=> dihydrolipoylprotein + NAD(+) in the intracellular. enzyme N6-(dihydrolipoyl)lysine:NAD+ oxidoreductase (EC 1.8.1.4), encoded by Jden_0836 or Jden_1475 or Jden_1476 or Jden_1806 or Jden_1512 or Jden_2466 or Jden_2467 or Jden_2468.
- dihydrolipoylprotein + succinyl-CoA(5-) <=> CoA + [Dihydrolipoyllysine-residue succinyltransferase] S-succinyldihydrolipoyllysine in the intracellular. succinyl-CoA:enzyme N6-(dihydrolipoyl)lysine S-succinyltransferase (EC 2.3.1.61), encoded by Jden_1476 or Jden_0836 or Jden_1475 or Jden_1806.
- pyruvate + ATP + bicarbonate <=> H(+) + oxaloacetate + ADP + phosphate in the intracellular. Pyruvate:carbon-dioxide ligase (ADP-forming) (EC 6.4.1.1), encoded by Jden_1298 or MetaCyc_GH77_1337_MONOMER.
- H(+) + oxalatosuccinate(3-) + NADPH <=> NADP(+) + isocitrate(3-) in the intracellular. Isocitrate:NADP+ oxidoreductase (EC 1.1.1.42), encoded by Jden_0685.
- H2O + cis-aconitate(3-) <=> isocitrate(3-) in the intracellular. isocitrate hydro-lyase (cis-aconitate-forming) (EC 4.2.1.3), encoded by Jden_1402.
- ADP + phosphate + succinyl-CoA(5-) <=> CoA + succinate(2-) + ATP in the intracellular. Succinate:CoA ligase (ADP-forming) (EC 6.2.1.4, 6.2.1.5), encoded by Jden_0671 or Jden_0672.
- H(+) + CoA + succinate(2-) + GTP <=> GDP(2-) + phosphate + succinyl-CoA(5-) in the intracellular. Succinate:CoA ligase (GDP-forming) (EC 6.2.1.4), encoded by Jden_0671 or Jden_0672.
- H(+) + phosphate + IDP + succinyl-CoA(5-) <=> CoA + succinate(2-) + ITP(3-) in the intracellular. Succinate:CoA ligase (IDP-forming) (EC 6.2.1.4), encoded by Jden_0671 or Jden_0672.
- succinate(2-) + Ubiquinone <=> Ubiquinol + fumarate(2-) in the intracellular. Succinate:ubiquinone oxidoreductase (EC 1.3.5.1), encoded by Jden_0818 or Jden_0819 or Jden_0820 or Jden_0821.